D-Alanine metabolism in Verrucosispora maris (strain AB-18-032)
Subsystem of Path2Models BMID000000140965, a genome-scale metabolic model of Verrucosispora maris (strain AB-18-032). It holds 2 reactions and 8 genes.
The model assigns no subsystems; reactions are grouped by the KEGG pathway of their KEGG reaction, so a group may be only a fragment of its pathway. Arrows are two-way because the pipeline did not curate directions.

- H(+) + D-alanyl-D-alanine + ADP + phosphate <=> 2 D-alanine zwitterion + ATP in the intracellular. D-alanine:D-alanine ligase (ADP-forming) (EC 6.3.2.4), encoded by VAB18032_04420 or VAB18032_09595 or VAB18032_11395 or MetaCyc_GI1P_1024_MONOMER or MetaCyc_GI1P_1390_MONOMER or MetaCyc_GI1P_6000_MONOMER.
- D-alanine zwitterion <=> L-alanine zwitterion in the intracellular. alanine racemase (EC 5.1.1.1), encoded by VAB18032_00795 or MetaCyc_GI1P_5263_MONOMER.

Genes: VAB18032_04420, VAB18032_09595, VAB18032_11395, MetaCyc_GI1P_1024_MONOMER, MetaCyc_GI1P_1390_MONOMER, MetaCyc_GI1P_6000_MONOMER, VAB18032_00795, MetaCyc_GI1P_5263_MONOMER